One subsystem of NP_bin_54_pep (JianfengLiu1/Biohydrogen_GEMs_iMeta), a genome-scale metabolic model of an organism or community that the file does not name: 4 reactions and 2 genes.
The model file names no subsystems; reactions are grouped by the subsystem or pathway that their identifiers have in BiGG, VMH, KEGG or MetaCyc, so a group may be only a fragment of its pathway.

1. Glutamate dehydrogenase (NAD), EC 1.4.1.2, 1.4.1.3, 1.4.1.4
   L-Glutamate + H2O + NAD+ ⇌ 2-Oxoglutarate + 2 H+ + NADH + Ammonia  (cytosol)
   Genes: NP_bin_54_GM000235
   Rhea 15133, 15134; KEGG R00243; MetaNetX MNXR100085

2. Carboxylic acid dissociation
   CO2 + H2O ⇌ Carbonic acid  (cytosol)
   MetaNetX MNXR138493

3. NADH:flavorubredoxin oxidoreductase, EC 1.7.1.14
   H+ + NADH + 2 Nitric oxide → H2O + Nitrous oxide + NAD+  (cytosol)
   Genes: NP_bin_54_GM000701
   Rhea 29607, 29608; KEGG R02492; MetaNetX MNXR101954

4. Nitrous oxide reductase (nadh), EC 1.7.99.6
   H+ + Nitrous oxide + NADH → H2O + Nitrogen + NAD+  (cytosol)
   MetaNetX MNXR101796

Genes: NP_bin_54_GM000235, NP_bin_54_GM000701

Subsystem: Nitrogen metabolism